# Cardiolipin Biosynthesis CL(i-15:0/i-19:0/25:0/a-25:0) (PW613160)

Organism: Bos taurus
Category: Metabolic
Propagated by homology from PW496205

## Reactions among these elements
1. Dihydroxyacetone phosphate + NADH => Glycerol 3-phosphate + NAD; catalysed by Glycerol-3-phosphate dehydrogenase [NAD(+)], cytoplasmic (GPD1)
2. Isopentadecanoyl-CoA + Glycerol 3-phosphate => Coenzyme A + LysoPA(i-15:0/0:0); catalysed by Glycerol-3-phosphate acyltransferase

## Proteins
Glycerol-3-phosphate dehydrogenase [NAD(+)], cytoplasmic (GPD1, Q5EA88); Glycerol-3-phosphate dehydrogenase [NAD(+)], cytoplasmic (GPD1, Q2HJE6); Phosphatidate cytidylyltransferase 2 (CDS2, A0JNC1); CDP-diacylglycerol--glycerol-3-phosphate 3-phosphatidyltransferase, mitochondrial (PGS1, Q2KJ28); Glycerol-3-phosphate acyltransferase; 1-Acyl-sn-glycerol-3-phosphate acyltransferase epsilon; Phosphatidylglycerophosphatase and protein-tyrosine phosphatase 1; Cardiolipin synthase

## Genes in the diagram
GPAM, AGPAT4, PTPMT1, CRLS1

## Metabolites
CDP-DG(i-15:0/i-19:0); Coenzyme A; Cytidine monophosphate; Cytidine triphosphate; Dihydroxyacetone phosphate; Glycerol 3-phosphate; Hydrogen Ion; Isononadecanoyl-CoA; Isopentadecanoyl-CoA; LysoPA(i-15:0/0:0); NAD; NADH; PG(16:0/16:0); Phosphate; Pyrophosphate; Water

## Description
Cardiolipin (CL) is an important component of the inner mitochondrial membrane where it constitutes about 20% of the total lipid composition. It is essential for the optimal function of numerous enzymes that are involved in mitochondrial energy metabolism (Wikipedia). Cardiolipin biosynthesis occurs mainly in the mitochondria, but there also exists an alternative synthesis route for CDP-diacylglycerol that takes place in the endoplasmic reticulum. This second route may supplement this pathway. All membrane-localized enzymes are coloured dark green in the image. First, dihydroxyacetone phosphate (or glycerone phosphate) from glycolysis is used by the cytosolic enzyme glycerol-3-phosphate dehydrogenase [NAD(+)] to synthesize sn-glycerol 3-phosphate. Second, the mitochondrial outer membrane enzyme glycerol-3-phosphate acyltransferase esterifies an acyl-group to the sn-1 position of sn-glycerol 3-phosphate to form 1-acyl-sn-glycerol 3-phosphate (lysophosphatidic acid or LPA). Third, the enzyme 1-acyl-sn-glycerol-3-phosphate acyltransferase converts LPA into phosphatidic acid (PA or 1,2-diacyl-sn-glycerol 3-phosphate) by esterifying an acyl-group to the sn-2 position of the glycerol backbone. PA is then transferred to the inner mitochondrial membrane to continue cardiolipin synthesis. Fourth, magnesium-dependent phosphatidate cytidylyltransferase catalyzes the conversion of PA into CDP-diacylglycerol. Fifth, CDP-diacylglycerol--glycerol-3-phosphate 3-phosphatidyltransferase synthesizes phosphatidylglycerophosphate (PGP). Sixth, phosphatidylglycerophosphatase and protein-tyrosine phosphatase dephosphorylates PGP to form phosphatidylglycerol (PG). Last, cardiolipin synthase catalyzes the synthesis of cardiolipin by transferring a phosphatidyl group from a second CDP-diacylglycerol to PG. It requires a divalent metal cation cofactor.